UDP-N-acetyl-D-glucosamine biosynthesis I in an organism or community that the file does not name
Subsystem of output_orthofinder_from_ec042 (PaulineGHG/aucomana), a genome-scale metabolic model of an organism or community that the file does not name. It holds 5 reactions and 4 genes.

reaction | equation | compartment | EC | gene rule | PMID
PGLUCISOM-RXN: glucose-6-phosphate isomerase | D-glucopyranose 6-phosphate <=> β-D-fructofuranose 6-phosphate | cytosol | - | EcHS_A4264 | -
L-GLN-FRUCT-6-P-AMINOTRANS-RXN: glucosamine--fructose-6-phosphate aminotransferase | β-D-fructofuranose 6-phosphate + L-glutamine <=> D-glucosamine 6-phosphate + L-glutamate | cytosol | - | EcHS_A3944 | -
5.4.2.10-RXN: phosphoglucosamine mutase | D-glucosamine 6-phosphate <=> α-D-glucosamine 1-phosphate | cytosol | - | EcHS_A3368 | -
2.3.1.157-RXN: bifunctional protein GlmU [includes: UDP-N-acetylglucosamine pyrophosphorylase; glucosamine-1-phosphate N-acetyltransferase] | acetyl-CoA + α-D-glucosamine 1-phosphate => N-acetyl-α-D-glucosamine 1-phosphate + CoA + H+ | cytosol | - | EcHS_A3945 | -
NAG1P-URIDYLTRANS-RXN: bifunctional protein GlmU [includes: UDP-N-acetylglucosamine pyrophosphorylase; glucosamine-1-phosphate N-acetyltransferase] | UTP + H+ + N-acetyl-α-D-glucosamine 1-phosphate => UDP-N-acetyl-α-D-glucosamine + diphosphate | cytosol | - | EcHS_A3945 | -